One subsystem of AGORA 1.03 Cronobacter sakazakii ATCC BAA-894, a genome-scale metabolic model of Cronobacter sakazakii ATCC BAA-894: 24 reactions and 17 genes.

1. Carbamoyl-Phosphate Synthase (Glutamine-Hydrolysing), EC 6.3.5.5
   2 ATP + L-glutamine + H2O + Bicarbonate => 2 ADP + Carbamoyl phosphate + L-glutamate(1-) + 2 H+ + phosphate  (cytosol)
   Genes: 290339.8.peg.2925 or 290339.8.peg.2926

2. aspartate carbamoyltransferase, EC 2.1.3.2
   L-aspartate(1-) + Carbamoyl phosphate => N-Carbamoyl-L-aspartate + H+ + phosphate  (cytosol)
   Genes: 290339.8.peg.3097

3. Dihydroorotase, EC 3.5.2.3
   (S)-dihydroorotate + H2O <=> N-Carbamoyl-L-aspartate + H+  (cytosol)
   Genes: 290339.8.peg.2046

4. CTP Synthase (Glutamine), EC 6.3.4.2
   ATP + L-glutamine + H2O + UTP => ADP + CTP + L-glutamate(1-) + 2 H+ + phosphate  (cytosol)
   Genes: 290339.8.peg.469

5. dihydoorotic acid dehydrogenase (quinone8)
   (S)-dihydroorotate + Ubiquinone-8 => Orotate + Ubiquinol-8  (cytosol)
   Genes: 290339.8.peg.2134

6. Orotidine-5-phosphate pyrophosphate phosphoribosyltransferase
   Orotate + 5-Phospho-alpha-D-ribose 1-diphosphate => Orotidine 5-phosphate + Diphosphate  (cytosol)
   Genes: 290339.8.peg.3631

7. Orotidine-5-Phosphate Decarboxylase, EC 4.1.1.23
   H+ + Orotidine 5-phosphate => CO2 + UMP  (cytosol)
   Genes: 290339.8.peg.1407

8. dihydroorotic acid (menaquinone-8)
   (S)-dihydroorotate + Menaquinone 8 => Menaquinol 8 + Orotate  (cytosol)
   Genes: 290339.8.peg.2134

9. thymidine kinase GTPThymidine
   GTP + Thymidine => dTMP + GDP + H+  (cytosol)

10. Uridine Kinase (ATP:Uridine), EC 2.7.1.213, 2.7.1.48
   ATP + Uridine => ADP + H+ + UMP  (cytosol)
   Genes: g.683.peg.64

11. cytidine kinase (dCTP:Cytidine)
   Cytidine + dCTP => CMP + dCDP + H+  (cytosol)
   Genes: g.683.peg.64

12. cytidine kinase (dUTP:Cytidine)
   Cytidine + dUTP => CMP + dUDP + H+  (cytosol)
   Genes: g.683.peg.64

13. cytidine kinase (dATP:Cytidine)
   Cytidine + dATP => CMP + dADP + H+  (cytosol)
   Genes: g.683.peg.64

14. cytidine kinase (dGTP:Cytidine)
   Cytidine + dGTP => CMP + dGDP + H+  (cytosol)
   Genes: g.683.peg.64

15. cytidine kinase (dTTP:Cytidine)
   Cytidine + dTTP => CMP + dTDP + H+  (cytosol)
   Genes: g.683.peg.64

16. uridine kinase (GTP:Uridine), EC 2.7.1.48
   GTP + Uridine => GDP + H+ + UMP  (cytosol)
   Genes: g.683.peg.64

17. Urik3, EC 2.7.1.48
   ITP(3-) + Uridine => H+ + IDP(3-) + UMP  (cytosol)
   Genes: g.683.peg.64

18. uridine kinase (UTP:Uridine)
   Uridine + UTP => H+ + UDP + UMP  (cytosol)
   Genes: g.683.peg.64

19. uridine kinase (dCTP:Uridine)
   dCTP + Uridine => dCDP + H+ + UMP  (cytosol)
   Genes: g.683.peg.64

20. uridine kinase (dUTP:Uridine)
   dUTP + Uridine => dUDP + H+ + UMP  (cytosol)
   Genes: g.683.peg.64

21. uridine kinase (dATP:Uridine)
   dATP + Uridine => dADP + H+ + UMP  (cytosol)
   Genes: g.683.peg.64

22. uridine kinase (dGTP:Uridine)
   dGTP + Uridine => dGDP + H+ + UMP  (cytosol)
   Genes: g.683.peg.64

23. uridine kinase (dTTP:Uridine)
   dTTP + Uridine => dTDP + H+ + UMP  (cytosol)
   Genes: g.683.peg.64

24. yUMP synthetase
   alpha-D-Ribose 5-phosphate + uracil <=> H2O + Pseudouridine 5-phosphate  (cytosol)
   Genes: (g.683.peg.3084 and g.683.peg.2732) or (g.683.peg.1125 and g.683.peg.1852 and g.683.peg.3827 and g.683.peg.2654 and g.683.peg.918 and g.683.peg.3883)

Subsystem: Pyrimidine synthesis